Reactions with no subsystem in Alistipes finegoldii (metagenomic species pangenome msp_0089) (part 2 of 3)
Subsystem of Gut microbiome atlas model msp_0089, a genome-scale metabolic model of Alistipes finegoldii (metagenomic species pangenome msp_0089). It holds 518 reactions.

180. thiol-containing-reductant:hydroperoxide oxidoreductase (rxn07199), EC 1.11.1.15
   2 RSH + ROOH ⇌ H2O + ROH + R-S-S-R  (cytosol)

181. glycerol-3-phosphate acyltransferase (C12:0) (rxn08546), EC 2.3.1.15
   Glycerol-3-phosphate + Dodecanoyl-ACP → ACP + 1-dodecanoyl-sn-glycerol 3-phosphate  (cytosol)

182. 1-tetradec-7-enoyl-sn-glycerol 3-phosphate O-acyltransferase (n-C14:1) (rxn08085), EC 2.3.1.51
   Tetradecenoyl-ACP + 1-tetradec-7-enoyl-sn-glycerol 3-phosphate ⇌ ACP + 1,2-ditetradec-7-enoyl-sn-glycerol 3-phosphate  (cytosol)

183. 1-octadec-7-enoyl-sn-glycerol 3-phosphate O-acyltransferase (n-C18:1) (rxn08089), EC 2.3.1.51
   Octadecenoyl-ACP + 1-octadec-11-enoyl-sn-glycerol 3-phosphate ⇌ ACP + 1,2-dioctadec-11-enoyl-sn-glycerol 3-phosphate  (cytosol)

184. glycerol-3-phosphate acyltransferase (C14:1) (rxn08548), EC 2.3.1.15
   Glycerol-3-phosphate + Tetradecenoyl-ACP ⇌ ACP + 1-tetradec-7-enoyl-sn-glycerol 3-phosphate  (cytosol)

185. glycerol-3-phosphate acyltransferase (C18:1) (rxn08552), EC 2.3.1.15
   Glycerol-3-phosphate + Octadecenoyl-ACP ⇌ ACP + 1-octadec-11-enoyl-sn-glycerol 3-phosphate  (cytosol)

186. b-ketoacyl synthetase (Iso-C13:0) (rxn13666), EC 2.3.1.41
   6 NADPH + 9 H+ + 3 Malonyl-acyl-carrierprotein- + Iso-C7:0 ACP ⇌ 3 H2O + 6 NADP + 3 CO2 + 3 ACP + Iso-C13:0 ACP  (cytosol)

187. b-ketoacyl synthetase (Iso-C14:0) (rxn13667), EC 2.3.1.41
   8 NADPH + 12 H+ + 4 Malonyl-acyl-carrierprotein- + Iso-C6:0 ACP ⇌ 4 H2O + 8 NADP + 4 CO2 + 4 ACP + Iso-C14:0 ACP  (cytosol)

188. b-ketoacyl synthetase (Iso-C15:0) (rxn13668), EC 2.3.1.41
   8 NADPH + 12 H+ + 4 Malonyl-acyl-carrierprotein- + Iso-C7:0 ACP ⇌ 4 H2O + 8 NADP + 4 CO2 + 4 ACP + iso-C15:0 ACP  (cytosol)

189. b-ketoacyl synthetase (C15:0) (rxn13669), EC 2.3.1.41
   10 NADPH + 15 H+ + 5 Malonyl-acyl-carrierprotein- + Fatty Acid (n-C5:0 ACP) ⇌ 5 H2O + 10 NADP + 5 CO2 + 5 ACP + pentadecanoyl-ACP (n-C15:0ACP)  (cytosol)

190. b-ketoacyl synthetase (Iso-C16:0) (rxn13671), EC 2.3.1.41
   10 NADPH + 15 H+ + 5 Malonyl-acyl-carrierprotein- + Iso-C6:0 ACP ⇌ 5 H2O + 10 NADP + 5 CO2 + 5 ACP + Iso-C16:0 ACP  (cytosol)

191. b-ketoacyl synthetase (Iso-C17:0) (rxn13672), EC 2.3.1.41
   10 NADPH + 15 H+ + 5 Malonyl-acyl-carrierprotein- + Iso-C7:0 ACP ⇌ 5 H2O + 10 NADP + 5 CO2 + 5 ACP + Iso-C17:0 ACP  (cytosol)

192. b-ketoacyl synthetase (C17:0) (rxn13673), EC 2.3.1.41
   12 NADPH + 18 H+ + 6 Malonyl-acyl-carrierprotein- + Fatty Acid (n-C5:0 ACP) ⇌ 6 H2O + 12 NADP + 6 CO2 + 6 ACP + heptadecanoyl-ACP (n-C17:0ACP)  (cytosol)

193. Lysophospholipase L1 (2-acylglycerophosphotidate, n-C18:1) (periplasm) (rxn08802), EC 3.1.1.5
   H2O + 1-octadec-11-enoyl-sn-glycerol 3-phosphate → H+ + Glycerol-3-phosphate + octadecenoate  (cytosol)

194. glycerol-3-phosphate acyltransferase (C14:0) (rxn08547), EC 2.3.1.15
   Glycerol-3-phosphate + Myristoyl-ACP → ACP + 1-tetradecanoyl-sn-glycerol 3-phosphate  (cytosol)

195. 1-tetradecanoyl-sn-glycerol 3-phosphate O-acyltransferase (n-C14:0) (rxn08084), EC 2.3.1.51
   Myristoyl-ACP + 1-tetradecanoyl-sn-glycerol 3-phosphate → ACP + 1,2-ditetradecanoyl-sn-glycerol 3-phosphate  (cytosol)

196. Lysophospholipase L1 (2-acylglycerophosphotidate, n-C14:0) (periplasm) (rxn08797), EC 3.1.1.5
   H2O + 1-tetradecanoyl-sn-glycerol 3-phosphate → H+ + Glycerol-3-phosphate + Myristic acid  (cytosol)

197. glycerol-3-phosphate acyltransferase (C16:0) (rxn08549), EC 2.3.1.15
   Glycerol-3-phosphate + Palmitoyl-ACP → ACP + 1-hexadecanoyl-sn-glycerol 3-phosphate  (cytosol)

198. 1-hexadecanoyl-sn-glycerol 3-phosphate O-acyltransferase (n-C16:0) (rxn08086), EC 2.3.1.51
   Palmitoyl-ACP + 1-hexadecanoyl-sn-glycerol 3-phosphate → ACP + 1,2-dihexadecanoyl-sn-glycerol 3-phosphate  (cytosol)

199. Lysophospholipase L1 (2-acylglycerophosphotidate, n-C16:0) (periplasm) (rxn08799), EC 3.1.1.5
   H2O + 1-hexadecanoyl-sn-glycerol 3-phosphate → H+ + Glycerol-3-phosphate + Palmitate  (cytosol)

200. glycerol-3-phosphate acyltransferase (C16:1) (rxn08550), EC 2.3.1.15
   Glycerol-3-phosphate + Hexadecenoyl-ACP → ACP + 1-hexadec-9-enoyl-sn-glycerol 3-phosphate  (cytosol)

201. 1-hexadec-7-enoyl-sn-glycerol 3-phosphate O-acyltransferase (n-C16:1) (rxn08087), EC 2.3.1.51
   Hexadecenoyl-ACP + 1-hexadec-9-enoyl-sn-glycerol 3-phosphate → ACP + 1,2-dihexadec-9-enoyl-sn-glycerol 3-phosphate  (cytosol)

202. Lysophospholipase L1 (2-acylglycerophosphotidate, n-C16:1) (periplasm) (rxn08800), EC 3.1.1.5
   H2O + 1-hexadec-9-enoyl-sn-glycerol 3-phosphate → H+ + Glycerol-3-phosphate + hexadecenoate  (cytosol)

203. glycerol-3-phosphate acyltransferase (C18:0) (rxn08551), EC 2.3.1.15
   Glycerol-3-phosphate + Octadecanoyl-ACP → ACP + 1-octadecanoyl-sn-glycerol 3-phosphate  (cytosol)

204. 1-octadecanoyl-sn-glycerol 3-phosphate O-acyltransferase (n-C18:0) (rxn08088), EC 2.3.1.51
   Octadecanoyl-ACP + 1-octadecanoyl-sn-glycerol 3-phosphate → ACP + 1,2-dioctadecanoyl-sn-glycerol 3-phosphate  (cytosol)

205. Lysophospholipase L1 (2-acylglycerophosphotidate, n-C18:0) (periplasm) (rxn08801), EC 3.1.1.5
   H2O + 1-octadecanoyl-sn-glycerol 3-phosphate → H+ + Glycerol-3-phosphate + ocdca  (cytosol)

206. palmitoyl-glycerol-3-phosphate O-acyltransferase (rxn10202), EC 2.3.1.15
   Glycerol-3-phosphate + Palmitoyl-CoA → CoA + 1-hexadecanoyl-sn-glycerol 3-phosphate  (cytosol)

207. palmitoyl-1-acylglycerol-3-phosphate O-acyltransferase (rxn10211), EC 2.3.1.51
   Palmitoyl-CoA + 1-hexadecanoyl-sn-glycerol 3-phosphate → CoA + 1,2-dihexadecanoyl-sn-glycerol 3-phosphate  (cytosol)

208. myristoyl-glycerol-3-phosphate O-acyltransferase (rxn10203), EC 2.3.1.15
   Glycerol-3-phosphate + Myristoyl-CoA → CoA + 1-tetradecanoyl-sn-glycerol 3-phosphate  (cytosol)

209. myristoyl-1-acylglycerol-3-phosphate O-acyltransferase (rxn10212), EC 2.3.1.51
   Myristoyl-CoA + 1-tetradecanoyl-sn-glycerol 3-phosphate → CoA + 1,2-ditetradecanoyl-sn-glycerol 3-phosphate  (cytosol)

210. Lysophospholipase L1 (2-acylglycerophosphotidate, n-C14:1) (periplasm) (rxn08798), EC 3.1.1.5
   H2O + 1-tetradec-7-enoyl-sn-glycerol 3-phosphate → H+ + Glycerol-3-phosphate + tetradecenoate  (cytosol)

211. fatty-acid-CoA ligase (tetradecenoate transport via vectoral Co-A coupling) (rxn08451), EC 6.2.1.3
   ATP + CoA + H+ + tetradecenoate → PPi + AMP + Tetradecenoyl-CoA  (cytosol)

212. 1-tetradecanoyl-sn-glycerol 3-phosphate O-acyltransferase (n-C12:0) (rxn08083), EC 2.3.1.51
   Dodecanoyl-ACP + 1-dodecanoyl-sn-glycerol 3-phosphate → ACP + 1,2-didodecanoyl-sn-glycerol 3-phosphate  (cytosol)

213. Lysophospholipase L1 (2-acylglycerophosphotidate, n-C12:0) (periplasm) (rxn08796), EC 3.1.1.5
   H2O + 1-dodecanoyl-sn-glycerol 3-phosphate → H+ + Glycerol-3-phosphate + ddca  (cytosol)

214. fatty-acid-CoA ligase (dodecanoate transport via vectoral Co-A coupling) (rxn08449), EC 6.2.1.3
   ATP + CoA + H+ + ddca → PPi + AMP + Lauroyl-CoA  (cytosol)

215. Glycerone phosphate phosphohydrolase (alkaline optimum) (rxn00743), EC 3.1.3.1
   H2O + Glycerone-phosphate → Phosphate + H+ + Glycerone  (cytosol)

216. sn-Glycero-3-phospho-1-inositol glycerophosphohydrolase (rxn00889), EC 3.1.4.44, 3.1.4.46
   H2O + sn-glycero-3-Phospho-1-inositol → Glycerol-3-phosphate + L-Inositol  (cytosol)

217. Phenol sulfate sulfohydrolase (rxn00925), EC 3.1.6.1
   H2O + Arylsulfate → Sulfate + H+ + Phenol  (cytosol)

218. S-(5-deoxy-D-ribos-5-yl)-L-homocysteine homocysteine-lyase (rxn00955), EC 4.4.1.21
   H2O + S-Ribosylhomocysteine → D-Ribose + Homocysteine  (cytosol)

219. N-D-ribosylpurine ribohydrolase (rxn01683), EC 3.2.2.1
   H2O + Nebularine ⇌ D-Ribose + Purine  (cytosol)

220. Purine nucleoside:orthophosphate ribosyltransferase (rxn01684), EC 2.4.2.1
   Phosphate + H+ + Nebularine ⇌ Purine + Ribose 1-phosphate  (cytosol)

221. Lactose 6-phosphate galactohydrolase (rxn01228), EC 3.2.1.23
   H2O + Lactose-6-phosphate → Phosphate + H+ + LACT  (cytosol)

222. Lactose galactohydrolase (rxn00816), EC 3.2.1.108, 3.2.1.23
   H2O + LACT → D-Glucose + Galactose  (cytosol)

223. aldose-1-epimerase (rxn08582), EC 5.1.3.3
   beta D-Galactose ⇌ Galactose  (cytosol)

224. butanoate:NAD+ delta2-oxidoreductase (rxn01237), EC 1.3.1.31
   NADH + H+ + 2-Butenoate → NAD + Butyrate  (cytosol)

225. Isomaltose 6-alpha-D-glucanohydrolase (rxn01259), EC 3.2.1.10
   H2O + Brachiose → 2 D-Glucose  (cytosol)

226. N-Acyl-O-acetylneuraminate O-acetylesterase (rxn01321), EC 3.1.1.53
   H2O + N-Acetyl-O-acetylneuraminate → Acetate + H+ + Neu5Ac  (cytosol)

227. N-Sulfo-D-glucosamine sulfohydrolase (rxn01441), EC 3.10.1.1
   H2O + N-Sulfo-D-glucosamine → Sulfate + GLUM  (cytosol)

228. Pyrimidine-5'-nucleotide phosphoribo(deoxyribo)hydrolase (rxn01562), EC 3.2.2.10
   H2O + Pyrimidine 5'-nucleotide → 3 H+ + ribose-5-phosphate + Pyrimidine  (cytosol)

229. Shikimate:NADP+ 5-oxidoreductase (rxn01741), EC 1.1.1.25
   NADPH + H+ + 5-Dehydroshikimate → NADP + Shikimate  (cytosol)

230. 5alpha-cholestan-3-one:NADP+ delta7-oxidoreductase (rxn01901), EC 1.3.1.22
   NADPH + H+ + Cholestenone → NADP + 5alpha-Cholestan-3-one  (cytosol)

231. 2-Acyl-sn-glycero-3-phosphocholine acylhydrolase (rxn01982), EC 3.1.1.5
   H2O + 3-Lysolecithin → Carboxylic acid + H+ + Glycerophosphocholine  (cytosol)

232. D-O-Phosphoserine phosphohydrolase (rxn02046), EC 3.1.3.3
   H2O + D-O-Phosphoserine → Phosphate + H+ + D-Serine  (cytosol)

233. 2-Propyn-1-al:NAD+ oxidoreductase (rxn02106), EC 1.2.1.3
   H2O + NAD + 2-Propyn-1-al → NADH + 2 H+ + Propynoate  (cytosol)

234. dTDPglucose 4-epimerase (rxn02138), EC 5.1.3.2
   dTDPglucose ⇌ dTDP-galactose  (cytosol)

235. 2-Acetolactate methylmutase (rxn02187), EC 5.4.99.3, 1.1.1.86
   2-Oxo-3-hydroxyisovalerate → ALCTT  (cytosol)

236. 3'-Ribonucleotide phosphohydrolase (rxn02195), EC 3.1.3.6
   H2O + 3'-Ribonucleotide → Phosphate + H+ + Ribonucleoside  (cytosol)

237. Nucleoside-2',3'-cyclic-phosphate 3'-nucleotidohydrolase (rxn02454), EC 3.1.4.16
   H2O + 2',3'-Cyclic nucleotide → Nucleoside 3'-phosphate  (cytosol)

238. Galactosylglycerol galactohydrolase (rxn02581), EC 3.2.1.23
   H2O + Galactosylglycerol → Glycerol + Galactose  (cytosol)

239. Glycerol hydro-lyase (rxn00769), EC 4.2.1.30
   Glycerol → H2O + Lactaldehyde  (cytosol)

240. (S,S)-Butane-2,3-diol:NAD+ oxidoreductase (rxn02632), EC 1.1.1.76
   NAD + (S,S)-2,3-Butanediol ⇌ NADH + H+ + (S)-Acetoin  (cytosol)

241. Digalactosylceramide galactohydrolase (rxn02822), EC 3.2.1.22
   H2O + Digalactosylceramide → Galactose + Cerebroside  (cytosol)

242. L-Glutaminyl-peptide gamma-gluramyltransferase (cyclizing) (rxn02849), EC 2.3.2.5
   H+ + L-Glutaminyl-peptide → NH3 + 5-Oxoprolyl-peptide  (cytosol)

243. Trihexosylceramide N-acetylhexosaminohydrolase (rxn02922), EC 3.2.1.52
   H2O + Globoside → N-Acetyl-D-chondrosamine + Trihexosylceramide  (cytosol)

244. 3-Phospho-D-erythronate hydro-lyase (rxn02936), EC 4.2.1.11
   3-Phospho-D-erythronate ⇌ H2O + Phosphoenol-4-deoxy-3-tetrulosonate  (cytosol)

245. (S)-4-Amino-5-oxopentanoate:NADP+ 5-oxidoreductase (rxn02990), EC 1.2.1.41
   NADP + Phosphate + L-Glutamate1-semialdehyde ⇌ NADPH + L-Glutamyl 1-phosphate  (cytosol)

246. Glycoprotein-N-acetyl-D-glucosaminyl-phospho-D-mannose (rxn03036), EC 3.1.4.45
   H2O + Glycoprotein N-acetyl-D-glucosaminyl-phospho-D-mannose → N-Acetyl-D-glucosamine + Glycoprotein phospho-D-mannose  (cytosol)

247. 1-(1-Alkenyl)-sn-glycero-3-phosphocholine acylhydrolase (rxn03102), EC 3.1.1.5
   H2O + 1-Alkenylglycerophosphocholine → H+ + Glycerophosphocholine + Alkenate  (cytosol)

248. UDPgalactose:beta-D-galactosyl-1,4-N-acetyl-D-glucosamine (rxn03123), EC 2.4.1.87
   UDP-galactose + N-Acetyllactosamine ⇌ UDP + alpha-D-Galactosyl-1,3-beta-D-galactosyl-1,4-N-acetyl-D-glucosamine  (cytosol)

249. UDPgalactose:beta-D-galactosyl-beta-1,4-N-acetyl-D-glucosaminyl- (rxn03158), EC 2.4.1.87
   UDP-galactose + beta-D-Galactosyl-beta-1,4-N-acetyl-D-glucosaminylglycopeptide ⇌ UDP + alpha-D-Galactosyl-1,3-D-galactosylbeta-1,4-N-acetyglucosaminyl- glycopeptide  (cytosol)

250. ATP:L-methione S-adenosyltransferase (rxn03264), EC 2.5.1.6
   H2O + ATP + Selenomethionine ⇌ Phosphate + PPi + Se-Adenosylselenomethionine  (cytosol)

251. dTDP-6-deoxy-L-mannose:NADP+ 4-oxidoreductase (rxn03269), EC 1.1.1.133
   NADPH + H+ + GDP-4-oxo-L-rhamnose → NADP + GDP-L-rhamnose  (cytosol)

252. rxn03282, EC 1.1.1.1
   NAD + 5beta-Cholestane-3alpha,7alpha,26-triol ⇌ NADH + H+ + 3alpha,7alpha-Dihydroxy-5beta-cholestan-26-al  (cytosol)

253. 3alpha,7alpha-Dihydroxy-5beta-cholestan-26-al:NAD+ oxidoreductase (rxn03106), EC 1.2.1.3
   H2O + NAD + 3alpha,7alpha-Dihydroxy-5beta-cholestan-26-al → NADH + 2 H+ + 3alpha,7alpha-Dihydroxy-5beta-cholestanate  (cytosol)

254. Se-Adenosylselenohomocysteine hydrolase (rxn03378), EC 3.3.1.1
   H2O + Se-Adenosylselenohomocysteine ⇌ Adenosine + Selenohomocysteine  (cytosol)

255. Bilirubin beta-diglucuronide glucuronosohydrolase (rxn03387), EC 3.2.1.31
   2 H2O + 4 H+ + Bilirubin-bisglucuronoside → 2 Glucuronate + D-Urobilinogen  (cytosol)

256. Bilirubin beta-diglucuronide glucuronosohydrolase (rxn11641), EC 1.-.-.-, 3.2.1.31
   2 H2O + 6 H+ + Bilirubin-bisglucuronoside + Donor ⇌ 2 Glucuronate + D-Urobilinogen + Oxidized donor  (cytosol)

257. donor:hydrogen-peroxide oxidoreductase (rxn06406), EC 1.11.1.7, 1.11.1.16
   H2O2 + Donor ⇌ 2 H2O + Oxidized donor  (cytosol)

258. Undecaprenyl-diphospho-N-acetylmuramoyl-(N-acetylglucosamine)- (rxn03409), EC 6.3.1.2
   ATP + NH3 + Undecaprenyl-diphospho-N-acetylmuramoyl--N-acetylglucosamine-L-ala-D-glu-meso-2-6-diaminopimeloyl-D-ala-D-ala → ADP + Phosphate + H+ + Undecaprenyl-diphospho-N-acetylmuramoyl-(N-acetylglucosamine)-L-alanyl-D-glutaminyl-meso-2,6-diaminopimeloyl-D-alanyl-D-alanine  (cytosol)

259. Gal-beta1->3GalNAc-beta1->4Gal-beta1->4Glc-beta1->1'Cer (rxn03462), EC 3.2.1.23
   H2O + GA1 → Galactose + GA2  (cytosol)

260. beta-D-Galactosyl-1,4-beta-D-glucosylceramide (rxn02495), EC 3.2.1.52
   H2O + GA2 → N-Acetyl-D-chondrosamine + LacCer  (cytosol)

261. Acylneuraminyl hydrolase (rxn03465), EC 3.2.1.18
   H2O + GQ1 → Neu5Ac + GT1b  (cytosol)

262. rxn03467, EC 3.2.1.18
   H2O + GT1b → Neu5Ac + GD1b  (cytosol)

263. rxn03548, EC 1.1.1.1
   trans-3-Chloro-2-propene-1-ol → 2 H+ + 3-Chloroallyl aldehyde  (cytosol)

264. ADPglucose:sn-glycerol-3-phosphate 2-beta-D-glucosyltransferase (rxn03553), EC 1.2.1.3
   H2O + 3-Chloroallyl aldehyde → 3 H+ + cis-3-Chloroacrylic acid  (cytosol)

265. rxn03549, EC 1.1.1.1
   cis-3-Chloro-2-propene-1-ol → 2 H+ + 3-Chloroallyl aldehyde  (cytosol)

266. trans-hexaprenyltranstransferase (rxn03891), EC 2.5.1.30
   Isopentenyldiphosphate + all-trans-Hexaprenyl diphosphate → PPi + all-trans-Heptaprenyl diphosphate  (cytosol)

267. L-serine:NADP+ 3-oxidoreductase (rxn04137), EC 1.1.1.276
   NADPH + H+ + 2-Aminomalonate semialdehyde → NADP + L-Serine  (cytosol)

268. 2,3-Dihydroxybenzoate:L-serine ligase (rxn01097), EC 6.3.2.14
   ATP + L-Serine + 2,3-Dihydroxybenzoate → ADP + Phosphate + H+ + 2,3-Dihydroxy-N-benzoyl-L-serine  (cytosol)

269. 2,3-Dihydroxybenzoate:L-serine ligase (rxn01098), EC 6.3.2.14
   ATP + L-Serine + 2,3-Dihydroxybenzoate → PPi + AMP + 2,3-Dihydroxy-N-benzoyl-L-serine  (cytosol)

270. Phosphatidylserine syntase (Ecoli) (rxn10111), EC 2.7.8.8
   L-Serine + CDP-diacylglycerol → CMP + phosphatidylserine (Ecoli)  (cytosol)

271. Phosphatidylserine decarboxylase (Ecoli) (rxn10110), EC 4.1.1.65
   H+ + phosphatidylserine (Ecoli) → CO2 + Phosphatidylethanolamine (Ecoli)  (cytosol)

272. di-trans,poly-cis-decaprenyl-diphosphate:isopentenyl-diphosphate (rxn05030), EC 2.5.1.31
   Isopentenyldiphosphate + all trans Decaprenyl diphosphate → PPi + Bactoprenyl diphosphate  (cytosol)

273. murein polymerizing transglycosylase 2 (three linked units) (rxn08958)
   Undecaprenyl-diphospho-N-acetylmuramoyl--N-acetylglucosamine-L-ala-D-glu-meso-2-6-diaminopimeloyl-D-ala-D-ala + two linked disacharide pentapeptide murein units (uncrosslinked, middle of chain) ⇌ Bactoprenyl diphosphate + three linked disacharide pentapeptide murein units (uncrosslinked, middle of chain)  (cytosol)

274. murein crosslinking transpeptidase 1A:(A2pm->D-ala) (periplasm) (rxn08889)
   three linked disacharide pentapeptide murein units (uncrosslinked, middle of chain) ⇌ 2 D-Alanine + three disacharide linked murein units (pentapeptide crosslinked tetrapeptide (A2pm->D-ala) tetrapeptide corsslinked tetrapeptide (A2pm->D-ala)) (middle of chain)  (cytosol)

275. murein D,D-carboxypeptidase (murein5px4p) (periplasm) (rxn08890), EC 3.4.16.4
   H2O + two disacharide linked murein units, pentapeptide crosslinked tetrapeptide (A2pm->D-ala) (middle of chain) ⇌ D-Alanine + two disacharide linked murein units, tetrapeptide corsslinked tetrapeptide (A2pm->D-ala) (middle of chain)  (cytosol)

276. murein D,D-carboxypeptidase (murein5px4px4p) (periplasm) (rxn08891), EC 3.4.16.4
   H2O + three disacharide linked murein units (pentapeptide crosslinked tetrapeptide (A2pm->D-ala) tetrapeptide corsslinked tetrapeptide (A2pm->D-ala)) (middle of chain) ⇌ D-Alanine + three disacharide linked murein units (tetrapeptide crosslinked tetrapeptide (A2pm->D-ala) & tetrapeptide corsslinked tetrapeptide (A2pm->D-ala)) (middle of chain)  (cytosol)

277. murein D,D-carboxypeptidase (murein5p5p) (periplasm) (rxn08892), EC 3.4.16.4
   H2O + two linked disacharide pentapeptide murein units (uncrosslinked, middle of chain) ⇌ D-Alanine + two linked disacharide pentapeptide and tetrapeptide murein units (uncrosslinked, middle of chain)  (cytosol)

278. murein D,D-carboxypeptidase (murein5p4p) (periplasm) (rxn08893), EC 3.4.16.4
   H2O + two linked disacharide pentapeptide and tetrapeptide murein units (uncrosslinked, middle of chain) ⇌ D-Alanine + two linked disacharide tetrapeptide murein units (uncrosslinked, middle of chain)  (cytosol)

279. murein D,D-carboxypeptidase (murein5p3p) (periplasm) (rxn08894), EC 3.4.16.4
   H2O + two linked disacharide pentapeptide and tripeptide murein units (uncrosslinked, middle of chain) ⇌ D-Alanine + two linked disacharide tetrapeptide and tripeptide murein units (uncrosslinked, middle of chain)  (cytosol)

280. murein L,D-carboxypeptidase (murein4p4p) (periplasm) (rxn08927), EC 3.4.17.13
   H2O + two linked disacharide tetrapeptide murein units (uncrosslinked, middle of chain) ⇌ D-Alanine + two linked disacharide tetrapeptide and tripeptide murein units (uncrosslinked, middle of chain)  (cytosol)

281. murein L,D-carboxypeptidase (murein4p3p) (periplasm) (rxn08929), EC 3.4.17.13
   H2O + two linked disacharide tetrapeptide and tripeptide murein units (uncrosslinked, middle of chain) ⇌ D-Alanine + two linked disacharide tripeptide murein units (uncrosslinked, middle of chain)  (cytosol)

282. murein D,D-endopeptidase (murein5px4p) (periplasm) (rxn08897)
   H2O + two disacharide linked murein units, pentapeptide crosslinked tetrapeptide (A2pm->D-ala) (middle of chain) ⇌ two linked disacharide pentapeptide and tetrapeptide murein units (uncrosslinked, middle of chain)  (cytosol)

283. 5'-ribonucleotide phosphohydrolase (rxn05050), EC 3.1.3.5
   H2O + 5'-Ribonucleotide → Phosphate + H+ + Ribonucleoside  (cytosol)

284. S-prenyl-L-cysteine:oxygen oxidoreductase (rxn05089), EC 1.8.3.5
   H2O + O2 + Prenyl-L-cysteine → H2O2 + L-Cysteine + Prenal  (cytosol)

285. Dinucleotide nucleotidohydrolase (rxn05763), EC 3.6.1.9
   H2O + Dinucleotide → 2 Mononucleotide  (cytosol)

286. Aldehyde:NAD+ oxidoreductase (rxn05853), EC 1.2.1.3
   H2O + NAD + RCHO → NADH + Carboxylic acid + 2 H+  (cytosol)

287. 3-Acylpyruvate acylhydrolase (rxn05856), EC 3.7.1.5
   H2O + 3-Acylpyruvate → Pyruvate + Carboxylic acid + H+  (cytosol)

288. Secondary_alcohol:NAD+ oxidoreductase (rxn05872), EC 1.1.1.1
   NADH + H+ + Ketone → NAD + Secondary alcohol  (cytosol)

289. Orthophosphoric-monoester phosphohydrolase (alkaline optimum) (rxn05874), EC 3.1.3.1, 3.1.3.2
   H2O + Phosphate monoester → Phosphate + Alcohol + H+  (cytosol)

290. L-Histidinal:NAD+ oxidoreductase (rxn05934), EC 1.1.1.23
   2 NADH + H+ + L-Histidine → H2O + 2 NAD + L-Histidinal  (cytosol)

291. 2-Lysophosphatidylcholine acylhydrolase (rxn05962), EC 3.1.1.5
   2 H2O + Lecithin → 2 Carboxylic acid + 2 H+ + Glycerophosphocholine  (cytosol)

292. (S)-2-Hydroxy-acid:oxygen 2-oxidoreductase (rxn05979), EC 1.1.3.15
   O2 + (S)-2-Hydroxyacid → H2O2 + 2-Oxo acid  (cytosol)

293. rxn05778, EC 1.4.1.1, 1.4.1.2, 1.4.1.3, 1.4.1.4, 1.4.1.5, 1.4.1.7, 1.4.1.8, 1.4.1.9, 1.4.1.10, 1.4.1.12, 1.4.1.15, 1.4.1.19, 1.4.1.20
   NADH + NH3 + 2-Oxo acid → H2O + NAD + alpha-Amino acid  (cytosol)

294. rxn05779, EC 1.4.1.1, 1.4.1.2, 1.4.1.3, 1.4.1.4, 1.4.1.5, 1.4.1.7, 1.4.1.8, 1.4.1.9, 1.4.1.10, 1.4.1.12, 1.4.1.15, 1.4.1.19, 1.4.1.20
   NADPH + NH3 + 2-Oxo acid → H2O + NADP + alpha-Amino acid  (cytosol)

295. acyl-[acyl-carrier-protein]:NAD+ oxidoreductase (rxn05994), EC 1.3.1.9
   NADH + H+ + trans-2,3-Dehydroacyl-[acyl-carrier protein] → NAD + Acyl-[acyl-carrier protein]  (cytosol)

296. Acyl-[acyl-carrier protein]:NADP+ oxidoreductase (A-specific) (rxn05995), EC 1.3.1.10, 1.3.1.39
   NADPH + H+ + trans-2,3-Dehydroacyl-[acyl-carrier protein] → NADP + Acyl-[acyl-carrier protein]  (cytosol)

297. NADH:ubiquinone oxidoreductase (rxn06108), EC 1.6.5.3
   NADH + H+ + Q → NAD + QH2  (cytosol)

298. 1-Haloalkane halidohydrolase (rxn06155), EC 3.8.1.5
   H2O + 1-Haloalkane ⇌ H+ + 1-Alcohol + Halide  (cytosol)

299. (S)-2-haloacid halidohydrolase (rxn06500), EC 3.8.1.2, 3.8.1.10
   H2O + (S)-2-Haloacid ⇌ 2 H+ + Halide + (R)-2-Hydroxyacid  (cytosol)

300. ATP:protein-L-histidine N(pi)-phosphotransferase (rxn06197), EC 2.7.13.1
   ADP + H+ + Protein N-pros-phosphohistidine → ATP + Protein histidine  (cytosol)

301. UDP-N-acetyl-D-glucosamine:phosphatidylinositol (rxn06209), EC 2.4.1.198
   UDP-N-acetylglucosamine + 1-Phosphatidyl-myo-inositol ⇌ UDP + N-Acetyl-D-glucosaminylphosphatidylinositol  (cytosol)

302. UDPgalactose:beta-D-galactosyl-1,4-N-acetyl-D-glucosaminide (rxn06244), EC 2.4.1.87
   UDP-galactose + beta-D-Galactosyl-1,4-N-acetyl-D-glucosaminyl-R ⇌ UDP + alpha-D-Galactosyl-1,3-beta-D-galactosyl-1,4-N-acetyl-D- glucosaminyl-R  (cytosol)

303. rxn06285, EC 2.1.1.72
   S-Adenosyl-L-methionine + DNA adenine → S-Adenosyl-homocysteine + H+ + DNA 6-methylaminopurine  (cytosol)

304. S-Adenosyl-L-methionine:DNA-cytosine N-methyltransferase (rxn06293), EC 2.1.1.113
   S-Adenosyl-L-methionine + DNA cytosine → S-Adenosyl-homocysteine + H+ + DNA N4-methylcytosine  (cytosol)

305. tRNA-uridine uracilmutase (rxn06298), EC 5.4.99.12
   tRNA uridine → tRNA pseudouridine  (cytosol)

306. alpha-L-fucoside fucohydrolase (rxn06328), EC 3.2.1.51
   H2O + alpha-L-Fucoside → Alcohol + L-Fucose  (cytosol)

307. (3R)-3-Hydroxyacyl-CoA hydro-lyase (rxn06347), EC 4.2.1.17
   (R)-3-Hydroxyacyl-CoA ⇌ H2O + cis-2,3-Dehydroacyl-CoA  (cytosol)

308. 1-Phosphatidyl-D-myo-inositol inositolphosphohydrolase (rxn06368), EC 4.6.1.13
   1-Phosphatidyl-myo-inositol ⇌ D-myo-Inositol 1,2-cyclic phosphate + 1,2-Diacyl-sn-glycerol  (cytosol)

309. S-Adenosyl-L-methionine:unsaturated-phospholipid methyltransferase (rxn06373), EC 2.1.1.79
   S-Adenosyl-L-methionine + Phospholipid olefinic fatty acid → S-Adenosyl-homocysteine + H+ + Phospholipid cyclopropane fatty acid  (cytosol)

310. rxn06394, EC 3.2.1.18
   H2O + GM3 → Neu5Ac + LacCer  (cytosol)

311. tRNA-guanine:queuine tRNA-ribosyltransferase (rxn06485), EC 2.4.2.29
   Base Q + tRNA guanine → H+ + Guanine + tRNA queuine  (cytosol)

312. NADH:protein-disulfide oxidoreductase (rxn06525), EC 1.8.1.8
   NAD + Protein dithiol → NADH + H+ + Protein disulfide  (cytosol)

313. NADPH:protein-disulfide oxidoreductase (rxn06526), EC 1.8.1.8
   NADP + Protein dithiol ⇌ NADPH + H+ + Protein disulfide  (cytosol)

314. UDPglucose:poly(glycerol-phosphate) alpha-D-glucosyltransferase (rxn06565), EC 2.4.1.52
   UDP-glucose + (Glycerophosphate)n ⇌ UDP + alpha-D-Glucosylpoly(glycerol phosphate)  (cytosol)

315. S-(2-Hydroxyacyl)glutathione hydrolase (rxn06584), EC 3.1.2.6
   H2O + S-(2-Hydroxyacyl)glutathione → GSH + 2-Hydroxy carboxylate  (cytosol)

316. Aminoacyl-tRNA aminoacylhydrolase (rxn06624), EC 3.1.1.29
   H2O + N-Substituted aminoacyl-tRNA → H+ + tRNA + N-Substituted amino acid  (cytosol)

317. Digalactosyl-diacylglycerol galactohydrolase (rxn06701), EC 3.2.1.22
   H2O + DGDG → Galactose + MGDG  (cytosol)

318. UDP-N-acetyl-D-glucosamine:N-acetyl-D-glucosaminyl diphosphodolichol (rxn06709), EC 2.4.1.141
   UDP-N-acetylglucosamine + N-Acetyl-D-glucosaminyldiphosphodolichol ⇌ UDP + Chitobiosyldiphosphodolichol  (cytosol)

319. Biotin:apo-[acetyl-CoA:carbondioxide ligase (ADP-forming)] ligase (rxn06726), EC 6.3.4.15
   ATP + H+ + BIOT + Apo-[acetyl-CoA carboxylase] → PPi + AMP + Holo-[acetyl-CoA carboxylase]  (cytosol)

320. rxn06760, EC 3.2.1.18
   H2O + GD1a → Neu5Ac + GM1  (cytosol)

321. D-Galactosyl-N-acetyl-D-galactosaminyl-(N-acetylneuraminyl)-D- (rxn06751), EC 3.2.1.23
   H2O + GM1 → Galactose + GM2  (cytosol)

322. rxn06752, EC 3.2.1.18
   H2O + GM2 → Neu5Ac + GA2  (cytosol)

323. Formate acetyltransferase-glycine (rxn06768), EC 1.97.1.4
   S-Adenosyl-L-methionine + Dihydroflavodoxin + [Formate C-acetyltransferase]-glycine ⇌ L-Methionine + 5'-Deoxyadenosine + Flavodoxin semiquinone + [Formate C-acetyltransferase]-glycin-2-yl radical  (cytosol)

324. L-methionine:thioredoxin-disulfide S-oxidoreductase (rxn07437), EC 1.8.4.11, 1.8.4.13
   H2O + L-Methionine + trdox ⇌ trdrd + L-Methionine (S)-S-oxide  (cytosol)

325. APSPTi (rxn05256), EC 1.8.4.10
   APS + trdrd → AMP + Sulfite + trdox  (cytosol)

326. peptide-L-methionine:thioredoxin-disulfide S-oxidoreductase (rxn06595), EC 1.8.4.11
   H2O + trdox + Peptide-L-methionine ⇌ trdrd + Peptide-L-methionine (S)-S-oxide  (cytosol)

327. cysteine synthase (Thiosulfate) (rxn05733), EC 4.2.99.8, 2.5.1.47, 2.5.1.49
   H2S2O3 + O-Acetyl-L-serine + trdrd → Acetate + Sulfite + L-Cysteine + trdox  (cytosol)

328. peptide-methionine:thioredoxin-disulfide S-oxidoreductase (rxn07438), EC 1.8.4.12
   H2O + trdox + Peptide-L-methionine ⇌ trdrd + Peptide-L-methionine (R)-S-oxide  (cytosol)

329. 2'-Deoxyribonucleoside diphosphate:oxidized-thioredoxin (rxn06641), EC 1.17.4.1
   trdrd + Ribonucleoside diphosphate → H2O + 2'-Deoxyribonucleoside diphosphate + trdox  (cytosol)

330. 2'-Deoxyribonucleoside triphosphate:oxydized-thioredoxin (rxn06648), EC 1.17.4.2
   Ribonucleoside triphosphate + trdrd → H2O + 2'-Deoxyribonucleoside triphosphate + trdox  (cytosol)

331. Cyanoglycoside glucohydrolase (rxn06823), EC 3.2.1.21
   H2O + Cyanoglycoside → D-Glucose + Cyanohydrin  (cytosol)

332. rxn06889, EC 1.1.1.1
   cis-3-Chloro-2-propene-1-ol → 2 H+ + cis-3-Chloroallyl aldehyde  (cytosol)

333. Formyl-L-methionyl peptide amidohydrolase (rxn06947), EC 3.5.1.88
   H2O + Formyl-L-methionyl peptide ⇌ Formate + H+ + Methionyl peptide  (cytosol)

334. rubredoxin:superoxide oxidoreductase (rxn06958), EC 1.15.1.2
   2 H+ + O2- + Reduced rubredoxin ⇌ H2O2 + Oxidized rubredoxin  (cytosol)

335. 3'-phosphoadenylyl-sulfate:[heparan sulfate]-glucosamine (rxn06975), EC 2.8.2.29, 2.8.2.30, 2.8.2.23
   3-phosphoadenylylsulfate + H+ + Heparan sulfate alpha-D-glucosaminide ⇌ Adenosine 3-5-bisphosphate + [Heparan sulfate]-glucosamine 3-sulfate  (cytosol)

336. Adenosine 3',5'-bisphosphate 3'(2')-phosphohydrolase (rxn00137), EC 3.1.3.7
   H2O + Adenosine 3-5-bisphosphate → Phosphate + AMP + H+  (cytosol)

337. rxn07056, EC 3.5.1.1, 3.5.1.2, 3.5.1.3, 3.5.1.4, 3.5.1.5, 3.5.1.6, 3.5.1.12, 3.5.1.19, 3.5.1.20, 3.5.1.29, 3.5.1.30, 3.5.1.35, 3.5.1.38, 3.5.1.42, 3.5.1.43, 3.5.1.44
   H2O + Amide → NH3 + Carboxylic acid  (cytosol)

338. alpha-D-glucuronate:N-acetyl-beta-D-galactosaminyl-(1->4)-beta-D- (rxn07241), EC 2.4.1.226
   UDPglucuronate + N-Acetyl-beta-D-galactosaminyl-(1->4)-beta-D- glucuronosylproteoglycan ⇌ UDP + beta-D-Glucuronosyl-(1->3)-N-acetyl-beta-D-galactosaminyl-(1->4)- beta-D-glucuronosylproteoglycan  (cytosol)

339. protein N6-(octanoyl)lysine:sulfur sulfurtransferase (rxn07581), EC 2.8.1.8
   2 S-Adenosyl-L-methionine + 2 H2S + Protein N6-(octanoyl)lysine → 2 L-Methionine + 2 5'-Deoxyadenosine + Protein N6-(lipoyl)lysine  (cytosol)

340. rxn07846, EC 4.6.1.-
   2 GTP ⇌ 2 PPi + cdiGMP  (cytosol)

341. 3-oxoacyl-[acyl-carrier-protein] reductase (n-C4:0) (rxn07994), EC 1.1.1.100
   NADPH + H+ + Acetoacetyl-ACP → NADP + (R)-3-Hydroxyacyl-[acyl-carrier protein]  (cytosol)

342. 3-oxoacyl-[acyl-carrier-protein] synthase (n-C12:1) (rxn07997), EC 2.3.1.41
   H+ + Malonyl-acyl-carrierprotein- + cis-dec-3-enoyl-[acyl-carrier protein] → CO2 + ACP + 3-oxo-cis-dodec-5-enoyl-[acyl-carrier protein]  (cytosol)

343. 3-oxoacyl-[acyl-carrier-protein] reductase (n-C12:1) (rxn07987), EC 1.1.1.100
   NADPH + H+ + 3-oxo-cis-dodec-5-enoyl-[acyl-carrier protein] → NADP + (R)-3-hydroxy-cis-dodec-5-enoyl-[acyl-carrier protein]  (cytosol)

344. 3-oxoacyl-[acyl-carrier-protein] synthase (n-C18:0) (rxn08001), EC 2.3.1.41
   H+ + Malonyl-acyl-carrierprotein- + Palmitoyl-ACP → CO2 + ACP + 3-Oxooctadecanoyl-[acyl-carrier protein]  (cytosol)

345. 3-oxoacyl-[acyl-carrier-protein] reductase (n-C18:0) (rxn07992), EC 1.1.1.100
   NADPH + H+ + 3-Oxooctadecanoyl-[acyl-carrier protein] → NADP + R-3-Hydroxyoctadecanoyl-acyl-carrierprotein-  (cytosol)

346. Arbutin 6-phosphate glucohydrolase (rxn08025), EC 3.2.1.86
   H2O + Arbutin-6P → D-glucose-6-phosphate + Quinol  (cytosol)

347. diacylglycerol kinase (n-C12:0) (rxn08294), EC 2.7.1.107
   ATP + 1,2-Diacyl-sn-glycerol didodecanoyl → ADP + 1,2-didodecanoyl-sn-glycerol 3-phosphate  (cytosol)

348. diacylglycerol kinase (n-C14:0) (rxn08295), EC 2.7.1.107
   ATP + 1,2-Diacyl-sn-glycerol ditetradecanoyl → ADP + 1,2-ditetradecanoyl-sn-glycerol 3-phosphate  (cytosol)

349. diacylglycerol kinase (n-C14:1) (rxn08296), EC 2.7.1.107
   ATP + 1,2-Diacyl-sn-glycerol ditetradec-7-enoyl → ADP + 1,2-ditetradec-7-enoyl-sn-glycerol 3-phosphate  (cytosol)

350. diacylglycerol kinase (n-C16:0) (rxn08297), EC 2.7.1.107
   ATP + 1,2-Diacyl-sn-glycerol dihexadecanoyl → ADP + 1,2-dihexadecanoyl-sn-glycerol 3-phosphate  (cytosol)

351. diacylglycerol kinase (n-C16:1) (rxn08298), EC 2.7.1.107
   ATP + 1,2-Diacyl-sn-glycerol dihexadec-9-enoyl → ADP + 1,2-dihexadec-9-enoyl-sn-glycerol 3-phosphate  (cytosol)

352. diacylglycerol kinase (n-C18:0) (rxn08299), EC 2.7.1.107
   ATP + 1,2-Diacyl-sn-glycerol dioctadecanoyl → ADP + 1,2-dioctadecanoyl-sn-glycerol 3-phosphate  (cytosol)

353. diacylglycerol kinase (n-C18:1) (rxn08300), EC 2.7.1.107
   ATP + 1,2-Diacyl-sn-glycerol dioctadec-11-enoyl → ADP + 1,2-dioctadec-11-enoyl-sn-glycerol 3-phosphate  (cytosol)

354. enoyl-[acyl-carrier-protein] reductase (NADH) (n-C12:1) (rxn08386), EC 1.3.1.9
   NADH + H+ + trans-3-cis-5-dodecenoyl-[acyl-carrier protein] → NAD + cis-dodec-5-enoyl-[acyl-carrier protein]  (cytosol)

355. 3-oxoacyl-[acyl-carrier-protein] synthase (n-C14:1) (rxn07998), EC 2.3.1.41
   H+ + Malonyl-acyl-carrierprotein- + cis-dodec-5-enoyl-[acyl-carrier protein] → CO2 + ACP + 3-oxo-cis-myristol-7-eoyl-[acyl-carrier protein]  (cytosol)

356. 3-oxoacyl-[acyl-carrier-protein] reductase (n-C14:1) (rxn07989), EC 1.1.1.100
   NADPH + H+ + 3-oxo-cis-myristol-7-eoyl-[acyl-carrier protein] → NADP + (R)-3-hydroxy-cis-myristol-7-eoyl-[acyl-carrier protein]  (cytosol)